Cardiolipin Biosynthesis CL(16:0/i-18:0/21:0/a-25:0) (SMP0639804)

Organism: Rattus norvegicus
Category: Metabolite Pathway / Metabolic
Propagated by homology from SMP0208957

Description
Cardiolipin (CL) is an important component of the inner mitochondrial membrane where it constitutes about 20% of the total lipid composition. It is essential for the optimal function of numerous enzymes that are involved in mitochondrial energy metabolism (Wikipedia). Cardiolipin biosynthesis occurs mainly in the mitochondria, but there also exists an alternative synthesis route for CDP-diacylglycerol that takes place in the endoplasmic reticulum. This second route may supplement this pathway. All membrane-localized enzymes are coloured dark green in the image. First, dihydroxyacetone phosphate (or glycerone phosphate) from glycolysis is used by the cytosolic enzyme glycerol-3-phosphate dehydrogenase [NAD(+)] to synthesize sn-glycerol 3-phosphate. Second, the mitochondrial outer membrane enzyme glycerol-3-phosphate acyltransferase esterifies an acyl-group to the sn-1 position of sn-glycerol 3-phosphate to form 1-acyl-sn-glycerol 3-phosphate (lysophosphatidic acid or LPA). Third, the enzyme 1-acyl-sn-glycerol-3-phosphate acyltransferase converts LPA into phosphatidic acid (PA or 1,2-diacyl-sn-glycerol 3-phosphate) by esterifying an acyl-group to the sn-2 position of the glycerol backbone. PA is then transferred to the inner mitochondrial membrane to continue cardiolipin synthesis. Fourth, magnesium-dependent phosphatidate cytidylyltransferase catalyzes the conversion of PA into CDP-diacylglycerol. Fifth, CDP-diacylglycerol--glycerol-3-phosphate 3-phosphatidyltransferase synthesizes phosphatidylglycerophosphate (PGP). Sixth, phosphatidylglycerophosphatase and protein-tyrosine phosphatase dephosphorylates PGP to form phosphatidylglycerol (PG). Last, cardiolipin synthase catalyzes the synthesis of cardiolipin by transferring a phosphatidyl group from a second CDP-diacylglycerol to PG. It requires a divalent metal cation cofactor.

References
PMID 15057822, PMID 22673903, PMID 15489334, PMID 15632090